BiGGr 1038927_40: Citric Acid Cycle
Organism: Escherichia coli O104:H4 (genome 1038927.40)
12 reactions and 21 genes.
The model file names no subsystems; reactions are grouped by the subsystem or pathway that their identifiers have in BiGG, VMH, KEGG or MetaCyc, so a group may be only a fragment of its pathway.

- 2-demethylmenaquinol-8 + fumarate(2-) → 2-demethylmenaquinone-8 + succinate(2-) in the cytosol. fumarate reductase (EC 1.3.99.1), encoded by IBJIGOLK_03593 and IBJIGOLK_03592 and IBJIGOLK_03594 and IBJIGOLK_03595.
- ATP(4-) + coenzyme A(4-) + succinate(2-) ⇌ ADP(3-) + phosphate + succinyl-CoA(5-) in the cytosol. succinyl-CoA synthetase (ADP-forming) (EC 6.2.1.5), encoded by IBJIGOLK_04572 and IBJIGOLK_04571. Rhea 17661.
- fumarate(2-) + H2O ⇌ (S)-malate(2-) in the cytosol. fumarase (EC 4.2.1.2), encoded by IBJIGOLK_00639 or IBJIGOLK_03509 or IBJIGOLK_00638. Rhea 12460.
- (S)-malate(2-) + menaquinone-8 → menaquinol-8 + oxaloacetate(2-) in the cytosol. Malate dehydrogenase (menaquinone 8 as acceptor), encoded by IBJIGOLK_01387. Rhea 29087.
- fumarate(2-) + menaquinol-8 → menaquinone-8 + succinate(2-) in the cytosol. fumarate reductase, encoded by IBJIGOLK_03593 and IBJIGOLK_03592 and IBJIGOLK_03594 and IBJIGOLK_03595. Rhea 29215.
- acetyl-CoA(4-) + H2O + oxaloacetate(2-) → citrate(3-) + coenzyme A(4-) + hydron in the cytosol. citrate synthase (EC 2.3.3.1, 2.3.3.16, 2.3.3.3), encoded by IBJIGOLK_04563. Rhea 16845.
- citrate(3-) → acetate + oxaloacetate(2-) in the cytosol. Citrate lyase (EC 4.1.3.6), encoded by IBJIGOLK_04462 and IBJIGOLK_04465 and IBJIGOLK_04464 and IBJIGOLK_04463. Rhea 10760.
- 2-oxoglutarate(2-) + coenzyme A(4-) + NAD(1-) → CO2 + NADH(2-) + succinyl-CoA(5-) in the cytosol. 2-Oxogluterate dehydrogenase (EC 1.2.1.52, 1.2.4.2, 1.8.1.4), encoded by IBJIGOLK_04570 and IBJIGOLK_03966 and IBJIGOLK_04569. Rhea 27786.
- (S)-malate(2-) + ubiquinone-8 → oxaloacetate(2-) + ubiquinol-8 in the cytosol. Malate dehydrogenase (ubiquinone 8 as acceptor), encoded by IBJIGOLK_01387. Rhea 29083.
- (S)-malate(2-) + dioxygen → hydrogen peroxide + oxaloacetate(2-) in the cytosol. malate oxidase (EC 1.1.5.4), no gene assigned.
- cis-aconitate(3-) + H2O ⇌ isocitrate(3-) in the cytosol. aconitase (half-reaction B, Isocitrate hydro-lyase) (EC 4.2.1.3), encoded by IBJIGOLK_03968 or IBJIGOLK_00288.
- isocitrate(3-) + NADP(3-) ⇌ 2-oxoglutarate(2-) + CO2 + NADPH(4-) in the cytosol. isocitrate dehydrogenase (NADP) (EC 1.1.1.42), encoded by IBJIGOLK_05202.

Genes: IBJIGOLK_04563, IBJIGOLK_05202, IBJIGOLK_03593, IBJIGOLK_03592, IBJIGOLK_03594, IBJIGOLK_03595, IBJIGOLK_00639, IBJIGOLK_03509, IBJIGOLK_00638, IBJIGOLK_04462, IBJIGOLK_04465, IBJIGOLK_04464, IBJIGOLK_04463, IBJIGOLK_04570, IBJIGOLK_03966, IBJIGOLK_04569, IBJIGOLK_01387, IBJIGOLK_04572, IBJIGOLK_04571, IBJIGOLK_03968, IBJIGOLK_00288